Oxford Tomato Core Model (corihart/Thesis_code): methionine biosynthesis II
Organism: an organism or community that the file does not name
4 reactions.

1. HOMOSERKIN-RXN:Homoserine kinase (HOMOSERKIN_RXN_p_00), EC 2.7.1.39
   0.9 ATP + HOMO-SER + 0.1 aATP → 0.2 aADP + O-PHOSPHO-L-HOMOSERINE + 0.9 H+ + 0.8 ADP  (p_00)

2. CYSPH-RXN:NIL (CYSPH_RXN_p_00)
   O-PHOSPHO-L-HOMOSERINE + CYS → Pi + L-CYSTATHIONINE  (p_00)

3. HOMOSERKIN-RXN:Homoserine kinase (HOMOSERKIN_RXN_p_12), EC 2.7.1.39
   0.9 ATP + HOMO-SER + 0.1 aATP → 0.2 aADP + O-PHOSPHO-L-HOMOSERINE + 0.9 H+ + 0.8 ADP  (p_12)

4. CYSPH-RXN:NIL (CYSPH_RXN_p_12)
   O-PHOSPHO-L-HOMOSERINE + CYS → L-CYSTATHIONINE + Pi  (p_12)